One subsystem of AGORA2 Escherichia coli DEC15A, a genome-scale metabolic model of Escherichia coli DEC15A, version 2.01: 31 reactions and 55 genes.

1. Alditol:NADP+ 1-oxidoreductase
   Glycitol + Nicotinamide adenine dinucleotide phosphate <-> Aldose + proton + Nicotinamide adenine dinucleotide phosphate - reduced  (cytosol)
   Genes: WP_001058807.1

2. Alditol:NAD+ 1-oxidoreductase
   Glycitol + Nicotinamide adenine dinucleotide <-> Aldose + proton + Nicotinamide adenine dinucleotide - reduced  (cytosol)
   Genes: WP_001058807.1

3. alpha-D-Glucose:NADP+ 1-oxidoreductase
   Nicotinamide adenine dinucleotide phosphate + D-glucitol <-> D-glucose + proton + Nicotinamide adenine dinucleotide phosphate - reduced  (cytosol)
   Genes: WP_001058807.1

4. xylose isomerase, EC 5.3.1.5
   D-glucose <-> D-Fructose  (cytosol)
   Genes: (WP_001149581.1 or BC78_RS02415) or (BC78_RS01745 or WP_000789987.1)

5. Hexokinase (D-Fructose:ATP), EC 2.7.1.1, 2.7.1.4
   ATP + D-Fructose -> ADP + D-Fructose 6-phosphate + proton  (cytosol)

6. ADP:D-fructose-6-phosphate 1-phosphotransferase
   ADP + D-Fructose 6-phosphate <-> AMP + D-Fructose 1,6-bisphosphate + proton  (cytosol)
   Genes: BC78_RS17135 or WP_000621656.1 or BC78_RS03650 or WP_001300603.1 or WP_000350265.1

7. mannitol-1-phosphate 5-dehydrogenase, EC 1.1.1.17
   D-Mannitol 1-phosphate + Nicotinamide adenine dinucleotide <-> D-Fructose 6-phosphate + proton + Nicotinamide adenine dinucleotide - reduced  (cytosol)
   Genes: (WP_071524575.1 or WP_071525581.1 or WP_000645424.1 or BC78_RS02590) or (WP_071525581.1 or WP_071524575.1 or WP_000645424.1 or BC78_RS02590)

8. Mannose-6-Phosphate Isomerase, EC 5.3.1.8
   D-Mannose 6-phosphate <-> D-Fructose 6-phosphate  (cytosol)
   Genes: BC78_RS14605 or BC78_RS11880 or WP_001170683.1

9. sorbitol-6-phosphate dehydrogenase, EC 1.1.1.140
   Nicotinamide adenine dinucleotide + D-Sorbitol 6-phosphate <-> D-Fructose 6-phosphate + proton + Nicotinamide adenine dinucleotide - reduced  (cytosol)
   Genes: (BC78_RS08860 or BC78_RS01785 or WP_001195423.1) or (BC78_RS01785 or WP_001195423.1 or BC78_RS08860)

10. Ketohexokinase, EC 2.7.1.3
   ATP + D-Fructose -> ADP + D-Fructose 1-phosphate + proton  (cytosol)
   Genes: BC78_RS23770

11. D-Fructose 1-Phosphate D-Glyceraldehyde-3-Phosphate-Lyase, EC 4.1.2.13
   D-Fructose 1-phosphate <-> Dihydroxyacetone phosphate + D-Glyceraldehyde  (cytosol)
   Genes: BC78_RS28345 or BC78_RS07745

12. L-fuculose 1-phosphate aldolase, EC 4.1.2.17
   L-Fuculose 1-phosphate <-> Dihydroxyacetone phosphate + (S)-lactaldehyde  (cytosol)
   Genes: BC78_RS08385 or BC78_RS06670

13. Rhamnulose-1-phosphate aldolase, EC 4.1.2.19
   L-Rhamnulose 1-phosphate <-> Dihydroxyacetone phosphate + (S)-lactaldehyde  (cytosol)
   Genes: BC78_RS04395 or WP_001179723.1

14. Triokinase, EC 2.7.1.28
   ATP + D-Glyceraldehyde -> ADP + Glyceraldehyde 3-phosphate + proton  (cytosol)
   Genes: WP_001299416.1 or WP_000706355.1 or BC78_RS21320

15. alpha-D-mannosyl-3-phosphoglycerate phosphohydrolase
   2-(alpha-D-Mannosyl)-3-phosphoglycerate + Water <-> proton + 2(alpha-D-Mannosyl)-D-glycerate + hydrogenphosphate  (cytosol)
   Genes: WP_000213425.1

16. ATP:erythritol 4-phosphotransferase
   ATP + Erythritol <-> ADP + D-Erythritol 4-phosphate  (cytosol)
   Genes: WP_000136788.1 or BC78_RS04720

17. Fructose-2, 6-Bisphosphate 2-Phosphatase, EC 3.1.3.46
   beta-D-fructofuranose 2,6-bisphosphate(4-) + Water -> D-Fructose 6-phosphate + hydrogenphosphate  (cytosol)
   Genes: BC78_RS21475

18. L-fucose isomerase, EC 5.3.1.25
   L-fucose <-> L-fuculose  (cytosol)
   Genes: WP_000724172.1 or BC78_RS08375

19. L-fuculokinase, EC 2.7.1.51
   ATP + L-fuculose -> ADP + L-Fuculose 1-phosphate + proton  (cytosol)
   Genes: BC78_RS08370 or WP_000808344.1

20. Fucokinase, EC 2.7.1.52
   ATP + L-fucose -> ADP + L-Fucose 1-phosphate + proton  (cytosol)
   Genes: BC78_RS11315 or WP_000091263.1

21. Hexokinase (D-Mannose:ATP), EC 2.7.1.1, 2.7.1.7
   ATP + D-Mannose -> ADP + proton + D-Mannose 6-phosphate  (cytosol)

22. Mannose-1-Phosphate Guanylyltransferase (GDP), EC 2.7.7.22
   GDP + proton + D-Mannose 1-phosphate -> GDP-alpha-D-mannose(2-) + hydrogenphosphate  (cytosol)
   Genes: BC78_RS11880 or BC78_RS11880

23. GDP-D-Mannose Dehydratase, EC 4.2.1.47
   GDP-alpha-D-mannose(2-) -> GDP-4-dehydro-6-deoxy-alpha-D-mannose(2-) + Water  (cytosol)
   Genes: WP_001044795.1 or BC78_RS11875

24. GDP-L-Fucose Synthase, EC 1.1.1.271
   GDP-4-dehydro-6-deoxy-alpha-D-mannose(2-) + proton + Nicotinamide adenine dinucleotide phosphate - reduced -> GDP-L-fucose(2-) + Nicotinamide adenine dinucleotide phosphate  (cytosol)
   Genes: BC78_RS11885

25. Alpha-galactosidase (EC 3.2.1.22)
   Water + mannotriose (beta-1,4) <-> D-Galactose + Melibiose  (cytosol)
   Genes: BC78_RS01310

26. mannitol 1 phosphatase
   Water + D-Mannitol 1-phosphate -> D-Mannitol + hydrogenphosphate  (cytosol)
   Genes: BC78_RS17445

27. L-rhamnose isomerase, EC 5.3.1.14
   L-Rhamnose <-> L-Rhamnulose  (cytosol)
   Genes: (WP_001325794.1 or BC78_RS04400) or (WP_001325794.1 or BC78_RS04400)

28. rhamnulokinase, EC 2.7.1.5
   ATP + L-Rhamnulose -> ADP + proton + L-Rhamnulose 1-phosphate  (cytosol)
   Genes: WP_000144049.1 or BC78_RS04405

29. salicylaldehyde:NAD+ oxidoreductase
   Water + Nicotinamide adenine dinucleotide + Salicylaldehyde <-> 2 proton + Nicotinamide adenine dinucleotide - reduced + Salicylic acid, o-Hydroxybenzoic acid  (cytosol)
   Genes: BC78_RS05225 or WP_001289165.1 or WP_000799956.1

30. L-sorbose 1-phosphate reductase, EC 1.1.1.-
   Nicotinamide adenine dinucleotide phosphate - reduced + L-Sorbose 1-phosphate <-> Nicotinamide adenine dinucleotide phosphate + D-Sorbitol 6-phosphate  (cytosol)
   Genes: WP_000853221.1 or BC78_RS01810 or WP_000858545.1

31. Xylitol:NADP+ oxidoreductase, EC 1.1.1.179
   Nicotinamide adenine dinucleotide phosphate + xylitol <-> proton + Nicotinamide adenine dinucleotide phosphate - reduced + aldehydo-D-xylose  (cytosol)
   Genes: WP_001058807.1

Genes: BC78_RS17135, WP_000621656.1, BC78_RS03650, WP_001300603.1, WP_000350265.1, WP_001058807.1, WP_000213425.1, WP_000136788.1, BC78_RS04720, BC78_RS28345, BC78_RS07745, BC78_RS21475, WP_000724172.1, BC78_RS08375, BC78_RS08370, WP_000808344.1, BC78_RS08385, BC78_RS06670, BC78_RS11315, WP_000091263.1, BC78_RS11885, WP_001044795.1, BC78_RS11875, BC78_RS23770, WP_071524575.1, WP_071525581.1, WP_000645424.1, BC78_RS02590, BC78_RS11880, BC78_RS14605, WP_001170683.1, BC78_RS01310, BC78_RS17445, WP_001325794.1, BC78_RS04400, WP_000144049.1, BC78_RS04405, BC78_RS04395, WP_001179723.1, BC78_RS08860, BC78_RS01785, WP_001195423.1, BC78_RS05225, WP_001289165.1, WP_000799956.1, WP_000853221.1, BC78_RS01810, WP_000858545.1, WP_001299416.1, WP_000706355.1, BC78_RS21320, WP_001149581.1, BC78_RS02415, BC78_RS01745, WP_000789987.1

Subsystem: Fructose and mannose metabolism